Nitrogen metabolism in Enorma massiliensis phI
Subsystem of EMBL GEMs Enorma massiliensis phI, a genome-scale metabolic model of Enorma massiliensis phI. It holds 4 reactions and 1 gene.
The model file names no subsystems; reactions are grouped by the subsystem or pathway that their identifiers have in BiGG, VMH, KEGG or MetaCyc, so a group may be only a fragment of its pathway.

1. Allantoinase, EC 3.5.2.5
   Allantoin + H2O -> Allantoate + H+  (cytosol)

2. Carbamate kinase, EC 2.7.2.2
   ATP + CO2 + Ammonium <-> ADP + Carbamoyl phosphate + 2 H+  (cytosol)
   Genes: arcC [WP_019128702_1]

3. Nitrite Reductase (Menaquinole-8, periplasm)
   3 Menaquinol 8 [cytosol] + 2 H+ [periplasm] + Nitrite [periplasm] -> 3 Menaquinone 8 [cytosol] + 2 H2O [periplasm] + Ammonium [periplasm]

4. Oxamate transcarbamoylase, EC 2.1.3.5
   Oxalureate + Phosphate -> Carbamoyl phosphate + Oxamate  (cytosol)